SRR9221957.asm1 (Gibbons-Lab/2021_microbiome_course_data): Glycine and Serine Metabolism
Organism: an organism or community that the file does not name
11 reactions and 12 genes.
The model file names no subsystems; reactions are grouped by the subsystem or pathway that their identifiers have in BiGG, VMH, KEGG or MetaCyc, so a group may be only a fragment of its pathway.

1. Alanine glyoxylate aminotransferase  irreversible (AGTi), EC 2.6.1.44
   L-Alanine + Glyoxylate <=> Glycine + Pyruvate  (cytosol)
   Genes: k79_13_2
   Rhea 24248, 24249; KEGG R00369; MetaNetX MNXR95618

2. Glycine hydroxymethyltransferase, reversible (GHMT2r), EC 2.1.2.1
   L-Serine + 5,6,7,8-Tetrahydrofolate <=> Glycine + H2O + 5,10-Methylenetetrahydrofolate  (cytosol)
   Genes: k79_100_13
   Rhea 15481, 15482; KEGG R00945; MetaNetX MNXR100142

3. (S)-alpha-hydroxyglutarate dehydrogenase (AHGDx), EC 1.1.1.272, 1.1.1.399
   (S)-2-Hydroxyglutarate + Nicotinamide adenine dinucleotide <=> 2-Oxoglutarate + H+ + Nicotinamide adenine dinucleotide - reduced  (cytosol)
   MetaNetX MNXR95630

4. Glycerate kinase (GLYCK2), EC 2.7.1.165, 2.7.1.31
   ATP + (R)-Glycerate => D-Glycerate 2-phosphate + ADP + H+  (cytosol)
   Genes: k79_4_6
   Rhea 27377, 27378; KEGG R08572; MetaNetX MNXR100329

5. Phosphoglycerate dehydrogenase (PGCD), EC 1.1.1.95
   3-Phospho-D-glycerate + Nicotinamide adenine dinucleotide => 3-Phosphohydroxypyruvate + H+ + Nicotinamide adenine dinucleotide - reduced  (cytosol)
   Genes: k79_128_3
   Rhea 12641, 12642; KEGG R01513; MetaNetX MNXR102527

6. Phosphoserine transaminase (PSERT), EC 2.6.1.52
   3-Phosphohydroxypyruvate + L-Glutamate => 2-Oxoglutarate + O-Phospho-L-serine  (cytosol)
   Genes: k79_13_2
   Rhea 14329, 14330; KEGG R04173; MetaNetX MNXR103225

7. Phosphoserine phosphatase (L-serine) (PSP_L), EC 3.1.3.3
   H2O + O-Phospho-L-serine => Phosphate + L-Serine  (cytosol)
   Genes: k79_126_51 or k79_129_36 or k79_13_37 or k79_84_38
   Rhea 21208, 21209; KEGG R00582; MetaNetX MNXR103260

8. L-serine deaminase (SERD_L), EC 4.3.1.15, 4.3.1.17, 4.3.1.19
   L-Serine => Ammonium + Pyruvate  (cytosol)
   Genes: k79_132_26 or k79_91_94
   Rhea 19169, 19170; KEGG R00220, R00223; MetaNetX MNXR104339

9. Sarcosine oxidase (SARCOX), EC 1.5.3.1
   H2O + O2 + Sarcosine => Formaldehyde + Glycine + Hydrogen peroxide  (cytosol)
   Genes: k79_90_15
   Rhea 13313, 13314; KEGG R00610; MetaNetX MNXR104272

10. D-serine deaminase (SERD_D), EC 4.3.1.18
   D-Serine => Ammonium + Pyruvate  (cytosol)
   Genes: k79_132_26
   Rhea 13977, 13978; KEGG R00221; MetaNetX MNXR104338

11. L-threonine dehydrogenase (THRD), EC 1.1.1.103
   Nicotinamide adenine dinucleotide + L-Threonine => L-2-Amino-3-oxobutanoate + H+ + Nicotinamide adenine dinucleotide - reduced  (cytosol)
   Genes: k79_70_22
   Rhea 13161, 13162; KEGG R01465; MetaNetX MNXR103402